One subsystem of 553201.3 (emmamglass/ProbioticsAndWomensHealth), a genome-scale metabolic model of Rothia mucilaginosa ATCC 25296: 14 reactions and 17 genes.
The model file names no subsystems; reactions are grouped by the subsystem or pathway that their identifiers have in BiGG, VMH, KEGG or MetaCyc, so a group may be only a fragment of its pathway.
Gene identifiers with a prefix, such as rmu:RMDY18_00860, appear to be sequence matches in KEGG and can belong to other species.

1. Succinate-Semialdehyde Dehydrogenase (Nad(P)+), EC 1.2.1.16, 1.2.1.79
   4-Oxobutanoate + H2O + NADP <-> NADPH + Succinate + 2 H+  (cytosol)
   Genes: rmu:RMDY18_00860

2. Succinate-semialdehyde dehydrogenase, EC 1.2.1.16, 1.2.1.24
   H2O + NAD + 4-Oxobutanoate <-> NADH + Succinate + 2 H+  (cytosol)
   Genes: rmu:RMDY18_00860

3. (S)-1-Pyrroline-5-Carboxylate:Nadp+ Oxidoreductase, EC 1.5.1.12
   2 H2O + NADP + 1-Pyrroline-5-carboxylate <-> NADPH + L-Glutamate + H+  (cytosol)
   Genes: rmu:RMDY18_13780

4. Glucosamine--Fructose-6-Phosphate Aminotransferase (Isomerizing), EC 2.6.1.16
   D-fructose-6-phosphate + L-Glutamine <-> D-Glucosamine phosphate + L-Glutamate  (cytosol)
   Genes: rmu:RMDY18_05180 or tta:Theth_0031

5. 2-oxoglutarate-glutamate aminotransferase, EC 2.6.1.1
   2-Oxoglutarate + L-Aspartate <-> L-Glutamate + Oxaloacetate  (cytosol)
   Genes: rmu:RMDY18_04250

6. Glutamate-Ammonia Ligase, EC 6.3.1.2
   ATP + NH3 + L-Glutamate -> ADP + Phosphate + L-Glutamine + H+  (cytosol)
   Genes: rmu:RMDY18_07210 or rmu:RMDY18_13210

7. GLUN, EC 3.5.1.2, 3.5.1.38, 6.3.5.4
   H2O + L-Glutamine -> NH3 + L-Glutamate  (cytosol)
   Genes: rmu:RMDY18_09940 or haxi:HAALTHF_04080n or rmu:RMDY18_09070 or fsy:FsymDg_3316 or rmu:RMDY18_09930

8. 1-Pyrroline-5-Carboxylate Dehydrogenase, EC 1.5.1.12
   2 H2O + NAD + 1-Pyrroline-5-carboxylate <-> NADH + L-Glutamate + H+  (cytosol)
   Genes: rmu:RMDY18_13780

9. GOGAT, EC 1.4.1.13
   NADP + 2 L-Glutamate <-> NADPH + 2-Oxoglutarate + L-Glutamine + H+  (cytosol)
   Genes: dsf:UWK_00205

10. Glutamate Dehydrogenase 2, EC 1.4.1.3, 1.4.1.4
   H2O + NADP + L-Glutamate <-> NADPH + NH3 + 2-Oxoglutarate + H+  (cytosol)
   Genes: dsf:UWK_00205

11. L-Glutamate:NAD+ oxidoreductase (deaminating), EC 1.4.1.2, 1.4.1.3, 1.4.1.4
   H2O + NAD + L-Glutamate <-> NADH + NH3 + 2-Oxoglutarate + H+  (cytosol)
   Genes: rmu:RMDY18_00540

12. ALT, EC 2.6.1.2
   2-Oxoglutarate + L-Alanine <-> Pyruvate + L-Glutamate  (cytosol)
   Genes: rmu:RMDY18_05620

13. ASNN, EC 3.5.1.1, 3.5.1.38
   L-Asparagine + H2O -> L-Aspartate + NH3  (cytosol)
   Genes: rmu:RMDY18_01800 or syj:D082_33710

14. L-Aspartate:ammonia ligase (AMP-forming), EC 6.3.1.1, 6.3.5.4
   ATP + NH3 + L-Aspartate -> PPi + AMP + 2 H+ + L-Asparagine  (cytosol)

Subsystem: Alanine, aspartate and glutamate metabolism